A KEGG organism pathway
Organism: Actinomyces slackii (Prokaryotes > Bacteria > Actinomycetota > Actinomyces) (part 5 of 5)
Projected from a reference pathway through KEGG orthologs, so not all of it need apply to this organism.

Further reactions
D-Glucose + ADP-glucose <=> alpha,alpha-Trehalose. ADP-glucose + D-Glucose <=> alpha,alpha-Trehalose + ADP (R08946, EC 2.4.1.245). Catalysed by trehalose synthase: treT (NCTC11923_00301).
alpha,alpha'-Trehalose 6-phosphate <=> D-Glucose. H2O + alpha,alpha'-Trehalose 6-phosphate <=> D-Glucose + D-Glucose 6-phosphate (R00837, EC 3.2.1.93). Catalysed by trehalose-6-phosphate hydrolase: treA (NCTC11923_02319).
Cellobiose <=> D-Glucose. Cellobiose + H2O <=> 2 D-Glucose (R00306, EC 3.2.1.21). Catalysed by beta-glucosidase: bglB_1, bglB_2.
Cellodextrin <=> Cellobiose. Cellodextrin + (n-2) H2O <=> (n-2) D-Glucose + Cellobiose (R02887, EC 3.2.1.21). Catalysed by beta-glucosidase: bglB_1, bglB_2.
beta-D-Glucoside <=> D-Glucose. beta-D-Glucoside + H2O <=> D-Glucose + ROH (R03527, EC 3.2.1.21). Catalysed by beta-glucosidase: bglB_1, bglB_2.
UDP-glucose <=> alpha,alpha-Trehalose. UDP-glucose + D-Glucose <=> alpha,alpha-Trehalose + UDP (R11306, EC 2.4.1.245). Catalysed by trehalose synthase: treT.
L-Xylulose <=> L-Xylulose 1-phosphate. ATP + L-Xylulose <=> ADP + L-Xylulose 1-phosphate (R01902, EC 2.7.1.5). Catalysed by rhamnulokinase: rhaB (NCTC11923_01263).
O-Succinyl-L-homoserine <=> 2-Oxobutanoate. O-Succinyl-L-homoserine + H2O <=> 2-Oxobutanoate + Succinate + Ammonia (R00999, EC 2.5.1.48). Catalysed by cystathionine gamma-synthase: metI.
O-Succinyl-L-homoserine <=> L-Homocysteine. O-Succinyl-L-homoserine + Hydrogen sulfide <=> L-Homocysteine + Succinate (R01288, EC 2.5.1.48). Catalysed by cystathionine gamma-synthase: metI.
3-Hydroxyanthranilate <=> Cinnavalininate. 2 3-Hydroxyanthranilate + 4 Oxygen <=> Cinnavalininate + 2 Superoxide + 2 Hydrogen peroxide + 2 H+ (R02670, EC 1.11.1.6). Catalysed by catalase: katA (NCTC11923_02235).
Nicotinate D-ribonucleotide <=> Nicotinate. Nicotinate D-ribonucleotide + Diphosphate + ADP + Orthophosphate <=> Nicotinate + 5-Phospho-alpha-D-ribose 1-diphosphate + ATP + H2O + H+ (R01724, EC 6.3.4.21). Catalysed by nicotinate phosphoribosyltransferase: pncB2 (NCTC11923_01459).
Nicotinate <=> Nicotinamide. Nicotinamide + H2O <=> Nicotinate + Ammonia (R01268, EC 3.5.1.19). Catalysed by nicotinamidase/pyrazinamidase: NCTC11923_00290.
Nicotinate D-ribonucleotide <=> Deamino-NAD+. Deamino-NAD+ + H2O <=> AMP + Nicotinate D-ribonucleotide (R03004, EC 3.6.1.22). Catalysed by NAD+ diphosphatase: nudC (NCTC11923_01376).
Nicotinate D-ribonucleotide <=> Nicotinate D-ribonucleoside. Nicotinate D-ribonucleotide + H2O <=> Nicotinate D-ribonucleoside + Orthophosphate (R03346, EC 3.1.3.5). Catalysed by 5'-nucleotidase: yhcR.
Nicotinate D-ribonucleoside <=> Nicotinate. Nicotinate D-ribonucleoside + Orthophosphate <=> Nicotinate + alpha-D-Ribose 1-phosphate + H+ (R02295, EC 2.4.2.1). Catalysed by purine-nucleoside phosphorylase: punA_1, punA_2, punA_3; purine-nucleoside phosphorylase: deoD.
NAD+ <=> NADP+. ATP + NAD+ <=> ADP + NADP+ (R00104, EC 2.7.1.23). Catalysed by NAD+ kinase: ppnK (NCTC11923_02122).
NAD+ <=> NADP+. NADPH + NAD+ + H+ <=> NADP+ + NADH + H+ (R13176, EC 7.1.1.1). Catalysed by proton-translocating NAD(P)+ transhydrogenase subunit alpha: pntA (NCTC11923_01070); proton-translocating NAD(P)+ transhydrogenase subunit beta: pntB (NCTC11923_01069).
dGDP <=> dGTP. dGTP + Pyruvate <=> dGDP + Phosphoenolpyruvate (R01858, EC 2.7.1.40). Catalysed by pyruvate kinase: pyk.
dGDP <=> dGMP. ATP + dGMP <=> ADP + dGDP (R02090, EC 2.7.4.8). Catalysed by guanylate kinase: gmk.
L-Alanine <=> Pyruvate. L-Alanine + NAD+ + H2O <=> Pyruvate + Ammonia + NADH + H+ (R00396, EC 1.4.1.1). Catalysed by alanine dehydrogenase: ald (NCTC11923_02609).
L-Alanine <=> D-Alanine (R00401, EC 5.1.1.1). Catalysed by alanine racemase: alr (NCTC11923_01085).
2,3-Dihydroxytoluene <=> 2-Hydroxy-6-keto-2,4-heptadienoate. 2,3-Dihydroxytoluene + Oxygen <=> 2-Hydroxy-6-keto-2,4-heptadienoate (R04089, EC 1.13.11.2). Catalysed by catechol 2,3-dioxygenase: catE.
L-Citrulline <=> L-Arginine. L-Arginine + H2O <=> L-Citrulline + Ammonia (R00552, EC 3.5.3.6). Catalysed by arginine deiminase: arcA (NCTC11923_01948).
4-Guanidinobutanoate <=> 4-Aminobutanoate. L-Arginine + 4-Aminobutanoate <=> L-Ornithine + 4-Guanidinobutanoate (R01989, EC 2.1.4.1). Catalysed by glycine amidinotransferase: strB1.
Indole <=> L-Tryptophan. L-Serine + Indole <=> L-Tryptophan + H2O (R00674, EC 4.2.1.20). Catalysed by tryptophan synthase alpha chain: trpA; tryptophan synthase beta chain: trpB_1; tryptophan synthase beta chain: trpB_2.
Pyridoxamine phosphate <=> Pyridoxamine. ATP + Pyridoxamine <=> ADP + Pyridoxamine phosphate (R02493, EC 2.7.1.35). Catalysed by pyridoxine kinase: pdxK.
O-Phospho-L-serine <=> L-Cysteine. O-Phospho-L-serine + Hydrogen sulfide <=> L-Cysteine + Orthophosphate (R07274, EC 2.5.1.47). Catalysed by cysteine synthase: cysK1.
Thymine <=> Thymidine. Thymidine + Orthophosphate <=> Thymine + 2-Deoxy-D-ribose 1-phosphate (R01570, EC 2.4.2.4). Catalysed by thymidine phosphorylase: pdp (NCTC11923_01232).
Thymidine <=> dTMP. ATP + Thymidine <=> ADP + dTMP (R01567, EC 2.7.1.21). Catalysed by thymidine kinase: tdk (NCTC11923_01741).
dTTP <=> dTMP. dTTP + H2O <=> dTMP + Diphosphate (R11323, EC 3.6.1.-). Catalysed by nucleoside triphosphate pyrophosphatase: maf.
Thymidine <=> dTMP. dTMP + H2O <=> Thymidine + Orthophosphate (R01569, EC 3.1.3.5). Catalysed by 5'-nucleotidase: yhcR.
Biotin <=> Biotinyl-5'-AMP. ATP + Biotin <=> Diphosphate + Biotinyl-5'-AMP (R01074, EC 6.3.4.15). Catalysed by BirA family transcriptional regulator, biotin operon repressor / biotin---[acetyl-CoA-carboxylase] ligase: birA (NCTC11923_02595).
Biotinyl-5'-AMP <=> Holo-[carboxylase]. Biotinyl-5'-AMP + Apo-[carboxylase] <=> AMP + Holo-[carboxylase] (R05145, EC 6.3.4.15). Catalysed by BirA family transcriptional regulator, biotin operon repressor / biotin---[acetyl-CoA-carboxylase] ligase: birA.
HCO3- <=> CO2. HCO3- + H+ <=> CO2 + H2O (R10092, EC 4.2.1.1). Catalysed by carbonic anhydrase: NCTC11923_01182.
ADP-glucose <=> alpha-Maltose 1-phosphate. ADP-glucose + D-Glucose 1-phosphate <=> ADP + alpha-Maltose 1-phosphate (R11530, EC 2.4.1.342). Catalysed by alpha-maltose-1-phosphate synthase: glgA_2 (NCTC11923_01681).
alpha-Maltose 1-phosphate <=> Amylose. alpha-Maltose 1-phosphate + Amylose(n) <=> Orthophosphate + Amylose(n+2) (R09994, EC 2.4.99.16). Catalysed by starch synthase (maltosyl-transferring): glgE1 (NCTC11923_01355).
Starch <=> Dextrin. Starch <=> Dextrin + Maltose (R02112, EC 3.2.1.1, 3.2.1.133). Catalysed by cyclomaltodextrinase / maltogenic alpha-amylase / neopullulanase: NCTC11923_00709; maltose alpha-D-glucosyltransferase / alpha-amylase: treS (NCTC11923_01354).
Cyclomaltodextrin <=> Maltodextrin. Cyclomaltodextrin + H2O <=> Maltodextrin (R03122, EC 3.2.1.54). Catalysed by cyclomaltodextrinase / maltogenic alpha-amylase / neopullulanase: NCTC11923_00709.
Maltodextrin <=> Maltose. Maltodextrin + H2O <=> Maltose (R11262, EC 3.2.1.1, 3.2.1.133). Catalysed by cyclomaltodextrinase / maltogenic alpha-amylase / neopullulanase: NCTC11923_00709; maltose alpha-D-glucosyltransferase / alpha-amylase: treS.
Maltose <=> D-Glucose. Maltose + H2O <=> 2 D-Glucose (R00028, EC 3.2.1.20). Catalysed by alpha-glucosidase: malL_1.
Maltose <=> alpha,alpha-Trehalose (R01557, EC 5.4.99.16). Catalysed by maltose alpha-D-glucosyltransferase / alpha-amylase: treS.
Maltose <=> D-Glucose. Amylose + n D-Glucose <=> n Maltose (R05196, EC 2.4.1.25). Catalysed by 4-alpha-glucanotransferase: malQ.
Maltose <=> alpha-Maltose 1-phosphate. ATP + Maltose <=> ADP + alpha-Maltose 1-phosphate (R09945, EC 2.7.1.175). Catalysed by maltokinase: mak1 (NCTC11923_01353).
Tetrahydrobiopterin <=> 7,8-Dihydrobiopterin. Tetrahydrobiopterin + NADP+ <=> 7,8-Dihydrobiopterin + NADPH + H+ (R11765, EC 1.5.1.3). Catalysed by dihydrofolate reductase: folA.
Naringenin <=> Naringenin 7-O-beta-D-glucoside. Naringenin 7-O-beta-D-glucoside + H2O <=> Naringenin + beta-D-Glucose (R13081, EC 3.2.1.21). Catalysed by beta-glucosidase: bglB_1, bglB_2.
(S)-4-Hydroxymandelonitrile <=> Dhurrin. Dhurrin + H2O <=> (S)-4-Hydroxymandelonitrile + beta-D-Glucose (R10035, EC 3.2.1.21). Catalysed by beta-glucosidase: bglB_1, bglB_2.
N-Acylsphingosine <=> Glucosylceramide. Glucosylceramide + H2O <=> D-Glucose + N-Acylsphingosine (R01498, EC 3.2.1.45). Catalysed by glucosylceramidase: NCTC11923_02422.
Reduced FMN <=> FMN. Reduced FMN + NADP+ <=> FMN + NADPH + H+ (R05706, EC 1.5.1.38). Catalysed by FMN reductase: ssuE; FMN reductase (NADPH): nfrA1 (NCTC11923_00847).
L-Ribulose 5-phosphate <=> L-Ribulose. ATP + L-Ribulose <=> ADP + L-Ribulose 5-phosphate (R02439, EC 2.7.1.16). Catalysed by L-ribulokinase: araB_1.
(GalNAc)2 (GlcA)1 (S)2 <=> DWA-2. G12336 + H2O <=> DWA-2 + N-Acetylgalactosamine 4-sulfate (R07825, EC 3.2.1.35). Catalysed by hyaluronoglucosaminidase: nagJ.
Propanoate <=> Propanoyl-CoA. ATP + Propanoate + CoA <=> AMP + Diphosphate + Propanoyl-CoA (R00925, EC 6.2.1.1). Catalysed by acetyl-CoA synthetase: acsA.
Propanoate <=> Propanoyl phosphate. ATP + Propanoate <=> ADP + Propanoyl phosphate (R01353, EC 2.7.2.1). Catalysed by acetate kinase: ackA.
D-Tagatose 6-phosphate <=> D-Tagatose 1,6-bisphosphate. D-Tagatose 6-phosphate + ATP <=> D-Tagatose 1,6-bisphosphate + ADP (R03236, EC 2.7.1.11). Catalysed by 6-phosphofructokinase 1: pfkA; ATP-dependent phosphofructokinase / diphosphate-dependent phosphofructokinase: pfkA1.
D-Tagatose 6-phosphate <=> D-Tagatose 1,6-bisphosphate. CTP + D-Tagatose 6-phosphate <=> CDP + D-Tagatose 1,6-bisphosphate (R03237, EC 2.7.1.11). Catalysed by 6-phosphofructokinase 1: pfkA.
D-Tagatose 6-phosphate <=> D-Tagatose 1,6-bisphosphate. UTP + D-Tagatose 6-phosphate <=> UDP + D-Tagatose 1,6-bisphosphate (R03238, EC 2.7.1.11). Catalysed by 6-phosphofructokinase 1: pfkA.
D-Tagatose 6-phosphate <=> D-Tagatose 1,6-bisphosphate. ITP + D-Tagatose 6-phosphate <=> IDP + D-Tagatose 1,6-bisphosphate (R03239, EC 2.7.1.11). Catalysed by 6-phosphofructokinase 1: pfkA.
Glycerone <=> Glycerone phosphate. Phosphoenolpyruvate + Glycerone <=> Pyruvate + Glycerone phosphate (R01012, EC 2.7.1.121). Catalysed by phosphoenolpyruvate---glycerone phosphotransferase subunit DhaK: dhaK (NCTC11923_00058); phosphoenolpyruvate---glycerone phosphotransferase subunit DhaL: dhaL (NCTC11923_00057).
Creatinine <=> Creatine. Creatinine + H2O <=> Creatine (R01884, EC 3.5.2.10). Catalysed by creatinine amidohydrolase: crnA (NCTC11923_01953).
L-Glutamate 5-semialdehyde <=> L-Glutamate. L-Glutamate 5-semialdehyde + NAD+ + H2O <=> L-Glutamate + NADH + H+ (R00245, EC 1.2.1.88). Catalysed by RHH-type transcriptional regulator, proline utilization regulon repressor / proline dehydrogenase / delta 1-pyrroline-5-carboxylate dehydrogenase: putA.
Lactose <=> alpha-D-Glucose + D-Galactose. Lactose + H2O <=> alpha-D-Glucose + D-Galactose (R01678, EC 3.2.1.23). Catalysed by beta-galactosidase: lacZ (NCTC11923_02662).
Raffinose <=> Sucrose. Raffinose + H2O <=> D-Galactose + Sucrose (R01103, EC 3.2.1.22). Catalysed by alpha-galactosidase: rafA_1 (NCTC11923_00522), rafA_2 (NCTC11923_01103).
Raffinose <=> Melibiose. Raffinose + H2O <=> Melibiose + D-Fructose (R02410, EC 3.2.1.26). Catalysed by beta-fructofuranosidase: bfrA_1, scrB, bfrA_2, NCTC11923_02109.
Melibiose <=> D-Glucose. Melibiose + H2O <=> D-Galactose + D-Glucose (R01101, EC 3.2.1.22). Catalysed by alpha-galactosidase: rafA_1, rafA_2.
Stachyose <=> D-Gal alpha 1->6D-Gal alpha 1->6D-Glucose. Stachyose + H2O <=> D-Gal alpha 1->6D-Gal alpha 1->6D-Glucose + D-Fructose (R03635, EC 3.2.1.26). Catalysed by beta-fructofuranosidase: bfrA_1, scrB, bfrA_2, NCTC11923_02109.
D-Gal alpha 1->6D-Gal alpha 1->6D-Glucose <=> D-Galactose. D-Gal alpha 1->6D-Gal alpha 1->6D-Glucose + H2O <=> D-Galactose + Melibiose (R05549, EC 3.2.1.22). Catalysed by alpha-galactosidase: rafA_1, rafA_2.
Raffinose <=> Stachyose. Stachyose + H2O <=> Raffinose + D-Galactose (R03634, EC 3.2.1.22). Catalysed by alpha-galactosidase: rafA_1, rafA_2.
sn-Glycerol 3-phosphate <=> Glycerol. sn-Glycerol 3-phosphate + H2O <=> Glycerol + Orthophosphate (R00841, EC 3.1.3.21). Catalysed by glycerol-1-phosphatase: yutF (NCTC11923_02125).
sn-Glycerol 3-phosphate <=> Glycerone phosphate. sn-Glycerol 3-phosphate + NAD+ <=> Glycerone phosphate + NADH + H+ (R00842, EC 1.1.1.94). Catalysed by glycerol-3-phosphate dehydrogenase (NAD(P)+): gpsA (NCTC11923_01549).
sn-Glycerol 3-phosphate <=> Glycerone phosphate. sn-Glycerol 3-phosphate + NADP+ <=> Glycerone phosphate + NADPH + H+ (R00844, EC 1.1.1.94). Catalysed by glycerol-3-phosphate dehydrogenase (NAD(P)+): gpsA.
sn-Glycerol 3-phosphate <=> Glycerol. ATP + Glycerol <=> ADP + sn-Glycerol 3-phosphate (R00847, EC 2.7.1.30). Catalysed by glycerol kinase: glpK (NCTC11923_02670).
sn-Glycerol 3-phosphate <=> Glycerone phosphate. sn-Glycerol 3-phosphate + FAD <=> Glycerone phosphate + FADH2 (R00848, EC 1.1.5.3). Catalysed by glycerol-3-phosphate dehydrogenase: glpD (NCTC11923_02668).
1,2-Diacyl-sn-glycerol <=> Phosphatidate. ATP + 1,2-Diacyl-sn-glycerol <=> ADP + Phosphatidate (R02240, EC 2.7.1.107). Catalysed by diacylglycerol kinase (ATP): dagK_1 (NCTC11923_00395), dagK_2 (NCTC11923_00720), dagK_3 (NCTC11923_01913).
1,2-Diacyl-sn-glycerol <=> 3-D-Glucosyl-1,2-diacylglycerol. UDP-glucose + 1,2-Diacyl-sn-glycerol <=> UDP + 3-D-Glucosyl-1,2-diacylglycerol (R02689, EC 2.4.1.336). Catalysed by 1,2-diacylglycerol 3-beta-glucosyltransferase: icaA (NCTC11923_02184).
1,2-Diacyl-sn-glycerol <=> 1,2-Diacyl-3-alpha-D-glucosyl-sn-glycerol. UDP-glucose + 1,2-Diacyl-sn-glycerol <=> UDP + 1,2-Diacyl-3-alpha-D-glucosyl-sn-glycerol (R10850, EC 2.4.1.337). Catalysed by 1,2-diacylglycerol 3-alpha-glucosyltransferase: pimB_3 (NCTC11923_01626).
N-Acetyl-D-glucosamine 6-phosphate <=> D-Glucosamine 6-phosphate. N-Acetyl-D-glucosamine 6-phosphate + H2O <=> D-Glucosamine 6-phosphate + Acetate (R02059, EC 3.5.1.25). Catalysed by N-acetylglucosamine-6-phosphate deacetylase: nagA (NCTC11923_01175).
N-Acetyl-D-glucosamine 6-phosphate <=> N-Acetyl-D-mannosamine 6-phosphate (R02087, EC 5.1.3.9). Catalysed by N-acylglucosamine-6-phosphate 2-epimerase: nanE (NCTC11923_01452).
Lactosylceramide <=> Globotriaosylceramide. H2O + Globotriaosylceramide <=> D-Galactose + Lactosylceramide (R05961, EC 3.2.1.22). Catalysed by alpha-galactosidase: rafA_1, rafA_2.
CDP-diacylglycerol <=> Phosphatidylglycerophosphate. CDP-diacylglycerol + sn-Glycerol 3-phosphate <=> CMP + Phosphatidylglycerophosphate (R01801, EC 2.7.8.5). Catalysed by CDP-diacylglycerol---glycerol-3-phosphate 3-phosphatidyltransferase: pgsA2 (NCTC11923_01500).
Cardiolipin <=> Phosphatidylglycerol. 2 Phosphatidylglycerol <=> Cardiolipin + Glycerol (R07390, EC 2.7.8.-). Catalysed by cardiolipin synthase A/B: cls (NCTC11923_00362).
D-Glucose 6-phosphate <=> D-Glucose. ATP + D-Glucose <=> ADP + D-Glucose 6-phosphate (R00299, EC 2.7.1.2). Catalysed by glucokinase: glkA_1, glkA_2.
D-Glucose 6-phosphate <=> D-Fructose 6-phosphate (R00771, EC 5.3.1.9). Catalysed by glucose-6-phosphate isomerase: pgi.
Lactosylceramide <=> Glucosylceramide. Lactosylceramide + H2O <=> Glucosylceramide + D-Galactose (R03355, EC 3.2.1.23). Catalysed by beta-galactosidase: lacZ.
Cys-Gly <=> Glycine + L-Cysteine. Cys-Gly + H2O <=> L-Cysteine + Glycine (R00899, EC 3.4.11.1, 3.4.11.2). Catalysed by leucyl aminopeptidase: pepA (NCTC11923_02038); aminopeptidase N: pepN (NCTC11923_01427).
R-S-Cysteinylglycine <=> S-Substituted L-cysteine. R-S-Cysteinylglycine + H2O <=> S-Substituted L-cysteine + Glycine (R04951, EC 3.4.11.1, 3.4.11.2). Catalysed by leucyl aminopeptidase: pepA; aminopeptidase N: pepN.
L-Fucose <=> L-Fuculose (R03163, EC 5.3.1.25, 5.3.1.3). Catalysed by L-fucose/D-arabinose isomerase: fucI (NCTC11923_01262).
L-Fuculose 1-phosphate <=> Glycerone phosphate. L-Fuculose 1-phosphate <=> Glycerone phosphate + (S)-Lactaldehyde (R02262, EC 4.1.2.17). Catalysed by L-fuculose-phosphate aldolase: fucA.
L-Asparagine <=> L-Aspartate. L-Asparagine + H2O <=> L-Aspartate + Ammonia (R00485, EC 3.5.1.1). Catalysed by L-asparaginase: ansA (NCTC11923_00770).
L-Asparagine <=> L-Aspartate. ATP + L-Aspartate + L-Glutamine + H2O <=> AMP + Diphosphate + L-Asparagine + L-Glutamate (R00578, EC 6.3.5.4). Catalysed by asparagine synthase (glutamine-hydrolysing): NCTC11923_02565.
ITP <=> IMP. ITP + H2O <=> IMP + Diphosphate (R00720, EC 3.6.1.66). Catalysed by XTP/dITP diphosphohydrolase: rdgB.
ITP <=> IDP. ATP + IDP <=> ADP + ITP (R00722, EC 2.7.4.6). Catalysed by nucleoside-diphosphate kinase: ndkA.
Dolichyl phosphate D-mannose <=> GDP-mannose + Dolichyl phosphate. GDP-mannose + Dolichyl phosphate <=> GDP + Dolichyl phosphate D-mannose (R01009, EC 2.4.1.83). Catalysed by dolichol-phosphate mannosyltransferase: arnC (NCTC11923_01910).
O-Acetyl-L-homoserine <=> L-Homocysteine. O-Acetyl-L-homoserine + Hydrogen sulfide <=> L-Homocysteine + Acetate (R01287, EC 2.5.1.49). Catalysed by O-acetylhomoserine (thiol)-lyase: mdeA.
D-Xylose <=> D-Xylulose (R01432, EC 5.3.1.5). Catalysed by xylose isomerase: xylA.
Deoxycytidine <=> dCMP. dCMP + H2O <=> Deoxycytidine + Orthophosphate (R01664, EC 3.1.3.5). Catalysed by 5'-nucleotidase: yhcR.
(R)-S-Lactoylglutathione <=> (R)-Lactate. (R)-S-Lactoylglutathione + H2O <=> Glutathione + (R)-Lactate (R01736, EC 3.1.2.6). Catalysed by hydroxyacylglutathione hydrolase: NCTC11923_01997.
O-Acetyl-L-homoserine <=> L-Homoserine. Acetyl-CoA + L-Homoserine <=> CoA + O-Acetyl-L-homoserine (R01776, EC 2.3.1.31). Catalysed by homoserine O-acetyltransferase/O-succinyltransferase: metX.
O-Acetyl-L-homoserine <=> L-Homocysteine. O-Acetyl-L-homoserine + Thiosulfate + Thioredoxin + H+ <=> L-Homocysteine + Sulfite + Thioredoxin disulfide + Acetate (R02026). Catalysed by cystathionine gamma-synthase: metI; O-acetylhomoserine (thiol)-lyase: mdeA.
Nicotinamide-beta-riboside <=> Nicotinamide. Nicotinamide-beta-riboside + Orthophosphate <=> Nicotinamide + alpha-D-Ribose 1-phosphate (R02294, EC 2.4.2.1). Catalysed by purine-nucleoside phosphorylase: punA_1, punA_2, punA_3; purine-nucleoside phosphorylase: deoD.
Nicotinamide-beta-riboside <=> Nicotinamide D-ribonucleotide. Nicotinamide D-ribonucleotide + H2O <=> Nicotinamide-beta-riboside + Orthophosphate (R02323, EC 3.1.3.5). Catalysed by 5'-nucleotidase: yhcR.
Nicotinamide D-ribonucleotide <=> NAD+. NAD+ + H2O <=> AMP + Nicotinamide D-ribonucleotide (R00103, EC 3.6.1.22). Catalysed by NAD+ diphosphatase: nudC.
Nicotinamide D-ribonucleotide <=> NAD+. ATP + Nicotinamide D-ribonucleotide <=> Diphosphate + NAD+ (R00137, EC 2.7.7.18). Catalysed by nicotinate-nucleotide adenylyltransferase: nadD.
Nicotinamide D-ribonucleotide <=> Nicotinate D-ribonucleotide. Nicotinamide D-ribonucleotide + H2O <=> Nicotinate D-ribonucleotide + Ammonia (R02322, EC 3.5.1.42). Catalysed by nicotinamide-nucleotide amidase: NCTC11923_01501.
L-Rhamnulose <=> L-Rhamnulose 1-phosphate. ATP + L-Rhamnulose <=> ADP + L-Rhamnulose 1-phosphate (R03014, EC 2.7.1.5). Catalysed by rhamnulokinase: rhaB.
Deoxycytidine <=> Deoxyuridine. Deoxycytidine + H2O <=> Deoxyuridine + Ammonia (R02485, EC 3.5.4.5). Catalysed by cytidine deaminase: cdd.
Deoxyuridine <=> dUMP. ATP + Deoxyuridine <=> ADP + dUMP (R02099, EC 2.7.1.21). Catalysed by thymidine kinase: tdk.
Deoxyuridine <=> dUMP. dUMP + H2O <=> Deoxyuridine + Orthophosphate (R02102, EC 3.1.3.5). Catalysed by 5'-nucleotidase: yhcR.
Deoxyuridine <=> Uracil. Deoxyuridine + Orthophosphate <=> Uracil + 2-Deoxy-D-ribose 1-phosphate (R02484, EC 2.4.2.4, 2.4.2.1). Catalysed by thymidine phosphorylase: pdp; purine-nucleoside phosphorylase: punA_1, punA_2, punA_3; purine-nucleoside phosphorylase: deoD.
(R)-S-Lactoylglutathione <=> Methylglyoxal. (R)-S-Lactoylglutathione <=> Glutathione + Methylglyoxal (R02530, EC 4.4.1.5). Catalysed by lactoylglutathione lyase: NCTC11923_01274.
beta-D-Fructose 6-phosphate <=> alpha-D-Glucose 6-phosphate. alpha-D-Glucose 6-phosphate <=> beta-D-Fructose 6-phosphate (R02740, EC 5.3.1.9). Catalysed by glucose-6-phosphate isomerase: pgi.
2-Deoxy-D-ribose 5-phosphate <=> D-Glyceraldehyde 3-phosphate. 2-Deoxy-D-ribose 5-phosphate <=> D-Glyceraldehyde 3-phosphate + Acetaldehyde (R01066, EC 4.1.2.4). Catalysed by deoxyribose-phosphate aldolase: deoC (NCTC11923_01234).
3-Oxoacyl-[acyl-carrier protein] <=> (3R)-3-Hydroxyacyl-[acyl-carrier protein]. (3R)-3-Hydroxyacyl-[acyl-carrier protein] + NADP+ <=> 3-Oxoacyl-[acyl-carrier protein] + NADPH + H+ (R02767, EC 1.1.1.100). Catalysed by 3-oxoacyl-[acyl-carrier protein] reductase: pldh-t, fabG_1, fabG_2.
UDP-N-acetylmuramoyl-L-alanine <=> UDP-N-acetylmuramoyl-L-alanyl-D-glutamate. ATP + UDP-N-acetylmuramoyl-L-alanine + D-Glutamate <=> ADP + Orthophosphate + UDP-N-acetylmuramoyl-L-alanyl-D-glutamate (R02783, EC 6.3.2.9). Catalysed by UDP-N-acetylmuramoylalanine--D-glutamate ligase: murD (NCTC11923_02206).
UDP-N-acetylmuramoyl-L-alanyl-gamma-D-glutamyl-L-lysine <=> UDPMurNAc(oyl-L-Ala-D-gamma-Glu-L-Lys-D-Ala-D-Ala). ATP + UDP-N-acetylmuramoyl-L-alanyl-gamma-D-glutamyl-L-lysine + D-Alanyl-D-alanine <=> ADP + Orthophosphate + UDPMurNAc(oyl-L-Ala-D-gamma-Glu-L-Lys-D-Ala-D-Ala) (R04573, EC 6.3.2.10). Catalysed by UDP-N-acetylmuramoyl-tripeptide--D-alanyl-D-alanine ligase: murF.
UDPMurNAc(oyl-L-Ala-D-gamma-Glu-L-Lys-D-Ala-D-Ala) <=> MurAc(oyl-L-Ala-D-gamma-Glu-L-Lys-D-Ala-D-Ala)-diphospho-undecaprenol. UDPMurNAc(oyl-L-Ala-D-gamma-Glu-L-Lys-D-Ala-D-Ala) + di-trans,poly-cis-Undecaprenyl phosphate <=> UMP + MurAc(oyl-L-Ala-D-gamma-Glu-L-Lys-D-Ala-D-Ala)-diphospho-undecaprenol (R05629, EC 2.7.8.13). Catalysed by phospho-N-acetylmuramoyl-pentapeptide-transferase: mraY.
MurAc(oyl-L-Ala-D-gamma-Glu-L-Lys-D-Ala-D-Ala)-diphospho-undecaprenol <=> Undecaprenyl-diphospho-N-acetylmuramoyl-(N-acetylglucosamine)-L-alanyl-gamma-D-glutamyl-L-lysyl-D-alanyl-D-alanine. MurAc(oyl-L-Ala-D-gamma-Glu-L-Lys-D-Ala-D-Ala)-diphospho-undecaprenol + UDP-N-acetyl-alpha-D-glucosamine <=> Undecaprenyl-diphospho-N-acetylmuramoyl-(N-acetylglucosamine)-L-alanyl-gamma-D-glutamyl-L-lysyl-D-alanyl-D-alanine + UDP (R05662, EC 2.4.1.227). Catalysed by UDP-N-acetylglucosamine--N-acetylmuramyl-(pentapeptide) pyrophosphoryl-undecaprenol N-acetylglucosamine transferase: murG.
Undecaprenyl-diphospho-N-acetylmuramoyl-(N-acetylglucosamine)-L-alanyl-gamma-D-glutamyl-L-lysyl-D-alanyl-D-alanine <=> Undecaprenyl-diphospho-N-acetylmuramoyl-(N-acetylglucosamine)-L-alanyl-D-isoglutaminyl-L-lysyl-D-alanyl-D-alanine. ATP + Undecaprenyl-diphospho-N-acetylmuramoyl-(N-acetylglucosamine)-L-alanyl-gamma-D-glutamyl-L-lysyl-D-alanyl-D-alanine + Ammonia <=> ADP + Orthophosphate + Undecaprenyl-diphospho-N-acetylmuramoyl-(N-acetylglucosamine)-L-alanyl-D-isoglutaminyl-L-lysyl-D-alanyl-D-alanine (R05030, EC 6.3.5.13). Catalysed by lipid II isoglutaminyl synthase (glutamine-hydrolysing): NCTC11923_00718; lipid II isoglutaminyl synthase (glutamine-hydrolysing): NCTC11923_00719.
XTP <=> Xanthosine 5'-phosphate. XTP + H2O <=> Xanthosine 5'-phosphate + Diphosphate (R02720, EC 3.6.1.66). Catalysed by XTP/dITP diphosphohydrolase: rdgB.
Pantetheine <=> Pantetheine 4'-phosphate. ATP + Pantetheine <=> ADP + Pantetheine 4'-phosphate (R02971, EC 2.7.1.33). Catalysed by type I pantothenate kinase: coaA_2.
3-Mercaptolactate <=> Mercaptopyruvate. 3-Mercaptolactate + NAD+ <=> Mercaptopyruvate + NADH + H+ (R03104, EC 1.1.1.27). Catalysed by L-lactate dehydrogenase: ldh2.
UDP-N-acetylmuramoyl-L-alanine <=> UDP-N-acetylmuramate. ATP + UDP-N-acetylmuramate + L-Alanine <=> ADP + Orthophosphate + UDP-N-acetylmuramoyl-L-alanine (R03193, EC 6.3.2.8). Catalysed by UDP-N-acetylmuramate--alanine ligase: murC (NCTC11923_02203).
O-Acetyl-L-homoserine <=> L-Cystathionine. O-Acetyl-L-homoserine + L-Cysteine <=> L-Cystathionine + Acetate (R03217, EC 2.5.1.48). Catalysed by cystathionine gamma-synthase: metI.
2-Carboxy-2,5-dihydro-5-oxofuran-2-acetate <=> 2-Oxo-2,3-dihydrofuran-5-acetate. 2-Carboxy-2,5-dihydro-5-oxofuran-2-acetate <=> 2-Oxo-2,3-dihydrofuran-5-acetate + CO2 (R03470, EC 4.1.1.44). Catalysed by 4-carboxymuconolactone decarboxylase: NCTC11923_00129.
Carbamate <=> Carbamoyl phosphate. ATP + Carbamate <=> ADP + Carbamoyl phosphate (R01395, EC 2.7.2.2, 6.3.5.5). Catalysed by carbamate kinase: arcC1; carbamoyl-phosphate synthase large subunit: carB; carbamoyl-phosphate synthase small subunit: carA.
D-Allose 6-phosphate <=> D-Allulose 6-phosphate (R09030, EC 5.3.1.6). Catalysed by ribose 5-phosphate isomerase B: rpiB_1, rpiB_2, rpiB_3.
L-Selenocysteine <=> L-Alanine + Hydrogen selenide. L-Selenocysteine + Reduced acceptor <=> Hydrogen selenide + L-Alanine + Acceptor (R03599, EC 4.4.1.16). Catalysed by cysteine desulfurase / selenocysteine lyase: csd (NCTC11923_00217), sufS (NCTC11923_02099).
Phylloquinone <=> Phylloquinol. Phylloquinone + NADH + H+ <=> Phylloquinol + NAD+ (R03816, EC 1.6.5.2). Catalysed by NAD(P)H dehydrogenase (quinone): NCTC11923_00706; NAD(P)H dehydrogenase (quinone): qorB.
Glutaminyl-tRNA <=> L-Glutamyl-tRNA(Gln). Glutaminyl-tRNA + L-Glutamate + Orthophosphate + ADP <=> L-Glutamyl-tRNA(Gln) + L-Glutamine + ATP + H2O (R03905, EC 6.3.5.7). Catalysed by aspartyl-tRNA(Asn)/glutamyl-tRNA(Gln) amidotransferase subunit A: gatA (NCTC11923_01295); aspartyl-tRNA(Asn)/glutamyl-tRNA(Gln) amidotransferase subunit B: gatB (NCTC11923_01296); aspartyl-tRNA(Asn)/glutamyl-tRNA(Gln) amidotransferase subunit C: gatC (NCTC11923_01294).
alpha-D-Galactosyl-(1->4)-beta-D-galactosyl-(1->4)-beta-D-glucosyl-(1<->1)-ceramide <=> Lactosylceramide. alpha-D-Galactosyl-(1->4)-beta-D-galactosyl-(1->4)-beta-D-glucosyl-(1<->1)-ceramide + H2O <=> D-Galactose + Lactosylceramide (R03618, EC 3.2.1.22). Catalysed by alpha-galactosidase: rafA_1, rafA_2.
L-Selenocysteine <=> L-Selenocystathionine. O-Phosphorylhomoserine + L-Selenocysteine <=> L-Selenocystathionine + Orthophosphate (R04944, EC 2.5.1.48). Catalysed by cystathionine gamma-synthase: metI.
L-Selenocystathionine <=> Selenohomocysteine. L-Selenocystathionine + H2O <=> Selenohomocysteine + Ammonia + Pyruvate (R04941, EC 4.4.1.13). Catalysed by cysteine-S-conjugate beta-lyase: patB_1, patB_2, patB_3.
Selenohomocysteine <=> L-Selenomethionine. Selenohomocysteine + 5-Methyltetrahydropteroyltri-L-glutamate <=> L-Selenomethionine + Tetrahydropteroyltri-L-glutamate (R09365, EC 2.1.1.14). Catalysed by 5-methyltetrahydropteroyltriglutamate--homocysteine methyltransferase: xecA1, metE.
L-Selenomethionine <=> Selenomethionyl-tRNA(Met). ATP + L-Selenomethionine + tRNA(Met) <=> AMP + Diphosphate + Selenomethionyl-tRNA(Met) (R04773, EC 6.1.1.10). Catalysed by methionyl-tRNA synthetase: metG (NCTC11923_00288).
L-Selenocysteine <=> L-Selenocystathionine. O-Succinyl-L-homoserine + L-Selenocysteine <=> L-Selenocystathionine + Succinate (R04946, EC 2.5.1.48). Catalysed by cystathionine gamma-synthase: metI.
Chloroacetic acid <=> Glycolate. Chloroacetic acid + H2O <=> Glycolate + Hydrochloric acid (R05287, EC 3.8.1.2). Catalysed by 2-haloacid dehalogenase: NCTC11923_01947.
4-Chlorocatechol <=> 5-Chloro-2-hydroxymuconic semialdehyde. 4-Chlorocatechol + Oxygen <=> 5-Chloro-2-hydroxymuconic semialdehyde (R05406, EC 1.13.11.2). Catalysed by catechol 2,3-dioxygenase: catE.
1D-chiro-Inositol <=> 1-Keto-D-chiro-inositol. 1D-chiro-Inositol + NAD+ <=> 1-Keto-D-chiro-inositol + NADH + H+ (R09951, EC 1.1.1.369). Catalysed by myo-inositol 2-dehydrogenase / D-chiro-inositol 1-dehydrogenase: idhA_1, idhA_2, iolG_2.
Linamarin <=> Acetone cyanohydrin. Linamarin + H2O <=> Acetone cyanohydrin + beta-D-Glucose (R10040, EC 3.2.1.21). Catalysed by beta-glucosidase: bglB_1, bglB_2.
(S)-2-Aminobutanoate <=> 2-Oxobutanoate. (S)-2-Aminobutanoate + 2-Oxoglutarate <=> 2-Oxobutanoate + L-Glutamate (R10991, EC 2.6.1.42). Catalysed by branched-chain amino acid aminotransferase: ilvE.
(S)-2-Aminobutanoate <=> gamma-L-Glutamyl-L-2-aminobutyrate. ATP + L-Glutamate + (S)-2-Aminobutanoate <=> ADP + Orthophosphate + gamma-L-Glutamyl-L-2-aminobutyrate (R10993, EC 6.3.2.2). Catalysed by glutamate---cysteine ligase: gshA.
Isomaltose <=> D-Glucose. Isomaltose + H2O <=> alpha-D-Glucose + D-Glucose (R01718, EC 3.2.1.10). Catalysed by oligo-1,6-glucosidase: malL_2.
Daidzin <=> Daidzein. Daidzin + H2O <=> Daidzein + beta-D-Glucose (R13051, EC 3.2.1.21). Catalysed by beta-glucosidase: bglB_1, bglB_2.
Acyl-[acyl-carrier protein] + Malonyl-[acyl-carrier protein] <=> 3-Oxoacyl-[acyl-carrier protein] + CO2 + Acyl-carrier protein (R02768, EC 2.3.1.179). Catalysed by 3-oxoacyl-[acyl-carrier-protein] synthase II: fabF_2.

Other genes on the map
atpB (NCTC11923_01162): F-type H+-transporting ATPase subunit a [K02108]
atpF (NCTC11923_01164): F-type H+-transporting ATPase subunit b [K02109]
atpE (NCTC11923_01163): F-type H+-transporting ATPase subunit c [K02110]
atpA (NCTC11923_01166): ATP synthase subunit alpha [K02111; EC 7.1.2.2, 7.2.2.1]
atpD (NCTC11923_01168): ATP synthase subunit beta [K02112; EC 7.1.2.2, 7.2.2.1]
atpH (NCTC11923_01165): F-type H+-transporting ATPase subunit delta [K02113]
atpC (NCTC11923_01169): F-type H+-transporting ATPase subunit epsilon [K02114]
atpG (NCTC11923_01167): F-type H+-transporting ATPase subunit gamma [K02115]
fucU (NCTC11923_01264): L-fucose mutarotase [K02431; EC 5.1.3.29]
nagB (NCTC11923_01456): Glucosamine-6-phosphate deaminase [K02564; EC 3.5.99.6]
penA (NCTC11923_02210): Penicillin-binding protein 2 [K03587; EC 3.4.16.4]
ndh (NCTC11923_01513): NADH dehydrogenase [K03885; EC 1.6.5.9]
pbpA (NCTC11923_00571): penicillin-binding protein A [K05364]
dacB (NCTC11923_00980): D-alanyl-D-alanine carboxypeptidase dacB precursor [K07259; EC 3.4.16.4, 3.4.21.-]
NCTC11923_01298: Uncharacterised protein [K16937; EC 1.8.5.2]
yihS (NCTC11923_00379): Uncharacterized sugar isomerase yihS [K18479; EC 5.3.1.31]
NCTC11923_01488: Predicted choloylglycine hydrolase [K19200]

The pathway described above: Metabolic pathways - Actinomyces slackii
KEGG pathway asla01100

Modules complete in this genome
Lysine biosynthesis, DAP dehydrogenase pathway, aspartate => lysine (M00526)
Valine/isoleucine biosynthesis, pyruvate => valine / 2-oxobutanoate => isoleucine (M00019)
Serine biosynthesis, glycerate-3P => serine (M00020)
Cysteine biosynthesis, serine => cysteine (M00021)
Shikimate pathway, phosphoenolpyruvate + erythrose-4P => chorismate (M00022)
Tryptophan biosynthesis, chorismate => tryptophan (M00023)
C10-C20 isoprenoid biosynthesis, bacteria (M00364)
C10-C20 isoprenoid biosynthesis, archaea (M00365)
Histidine biosynthesis, PRPP => histidine (M00026)
Ornithine biosynthesis, glutamate => ornithine (M00028)
De novo purine biosynthesis, PRPP + glutamine => IMP (M00048)
Adenine ribonucleotide biosynthesis, IMP => ADP,ATP (M00049)
Guanine ribonucleotide biosynthesis, IMP => GDP,GTP (M00050)
Pyrimidine ribonucleotide biosynthesis, UMP => UDP/UTP,CDP/CTP (M00052)
Deoxyribonucleotide biosynthesis, ADP/GDP/CDP/UDP => dATP/dGTP/dCTP/dUTP (M00053)
beta-Oxidation, acyl-CoA synthesis (M00086)
C1-unit interconversion, prokaryotes (M00140)
NADH:quinone oxidoreductase, prokaryotes (M00144)
Citrate cycle, first carbon oxidation, oxaloacetate => 2-oxoglutarate (M00010)
Citrate cycle, second carbon oxidation, 2-oxoglutarate => oxaloacetate (M00011)
Glycolysis, core module involving three-carbon compounds (M00002)
Pentose phosphate pathway (Pentose phosphate cycle) (M00004)
PRPP biosynthesis, ribose-5P => PRPP (M00005)
Pentose phosphate pathway, oxidative phase, glucose-6P => ribulose-5P (M00006)
Glycolysis (Embden-Meyerhof pathway), glucose => pyruvate (M00001)
Pentose phosphate pathway, non-oxidative phase, fructose-6P => ribose-5P (M00007)
Proline biosynthesis, glutamate => proline (M00015)
Methionine biosynthesis, aspartate => homoserine => methionine (M00017)
Threonine biosynthesis, aspartate => homoserine => threonine (M00018)
Coenzyme A biosynthesis, pantothenate => CoA (M00120)
C5 isoprenoid biosynthesis, non-mevalonate pathway (M00096)
UDP-Glc biosynthesis, Glc => UDP-Glc (M00549)
Glycine cleavage system (M00621)
Dissimilatory nitrate reduction, nitrate => ammonia (M00530)
Isoleucine biosynthesis, threonine => 2-oxobutanoate => isoleucine (M00570)
F-type ATPase, prokaryotes and chloroplasts (M00157)
Phosphate acetyltransferase-acetate kinase pathway, acetyl-CoA => acetate (M00579)
Leucine biosynthesis, 2-oxoisovalerate => 2-oxoisocaproate (M00432)
Fatty acid biosynthesis, elongation (M00083)
Pyruvate oxidation, pyruvate => acetyl-CoA (M00307)
Arginine biosynthesis, ornithine => arginine (M00844)
Siroheme biosynthesis, glutamyl-tRNA => siroheme (M00846)
dTDP-L-Rha biosynthesis, Glc-1P => dTDP-L-Rha (M00793)
Lipoic acid biosynthesis, plants and bacteria, octanoyl-ACP => dihydrolipoyl-E2/H (M00881)
Proline degradation, proline => glutamate (M00970)
UDP-GlcNAc biosynthesis, prokaryotes, Fru-6P => UDP-GlcNAc (M00909)
UDP-MurNAc biosynthesis, Fru-6P => UDP-MurNAc (M00995)
GDP-Man biosynthesis, Fru-6P => GDP-Man (M01000)
